Cardiolipin Biosynthesis CL(i-15:0/i-21:0/i-21:0/i-21:0) (PW617531)

Organism: Bos taurus
Category: Metabolic
Propagated by homology from PW510348

Summary
Cardiolipin (CL) is an important component of the inner mitochondrial membrane where it constitutes about 20% of the total lipid composition. It is essential for the optimal function of numerous enzymes that are involved in mitochondrial energy metabolism (Wikipedia). Cardiolipin biosynthesis occurs mainly in the mitochondria, but there also exists an alternative synthesis route for CDP-diacylglycerol that takes place in the endoplasmic reticulum. This second route may supplement this pathway. All membrane-localized enzymes are coloured dark green in the image. First, dihydroxyacetone phosphate (or glycerone phosphate) from glycolysis is used by the cytosolic enzyme glycerol-3-phosphate dehydrogenase [NAD(+)] to synthesize sn-glycerol 3-phosphate. Second, the mitochondrial outer membrane enzyme glycerol-3-phosphate acyltransferase esterifies an acyl-group to the sn-1 position of sn-glycerol 3-phosphate to form 1-acyl-sn-glycerol 3-phosphate (lysophosphatidic acid or LPA). Third, the enzyme 1-acyl-sn-glycerol-3-phosphate acyltransferase converts LPA into phosphatidic acid (PA or 1,2-diacyl-sn-glycerol 3-phosphate) by esterifying an acyl-group to the sn-2 position of the glycerol backbone. PA is then transferred to the inner mitochondrial membrane to continue cardiolipin synthesis. Fourth, magnesium-dependent phosphatidate cytidylyltransferase catalyzes the conversion of PA into CDP-diacylglycerol. Fifth, CDP-diacylglycerol--glycerol-3-phosphate 3-phosphatidyltransferase synthesizes phosphatidylglycerophosphate (PGP). Sixth, phosphatidylglycerophosphatase and protein-tyrosine phosphatase dephosphorylates PGP to form phosphatidylglycerol (PG). Last, cardiolipin synthase catalyzes the synthesis of cardiolipin by transferring a phosphatidyl group from a second CDP-diacylglycerol to PG. It requires a divalent metal cation cofactor.

Reactions among these elements
1. Dihydroxyacetone phosphate + NADH => Glycerol 3-phosphate + NAD; catalyst: Glycerol-3-phosphate dehydrogenase [NAD(+)], cytoplasmic (GPD1)
2. Isopentadecanoyl-CoA + Glycerol 3-phosphate => Coenzyme A + LysoPA(i-15:0/0:0); catalyst: Glycerol-3-phosphate acyltransferase

Proteins
Glycerol-3-phosphate dehydrogenase [NAD(+)], cytoplasmic (GPD1, Q5EA88); Glycerol-3-phosphate dehydrogenase [NAD(+)], cytoplasmic (GPD1, Q2HJE6); Phosphatidate cytidylyltransferase 2 (CDS2, A0JNC1); CDP-diacylglycerol--glycerol-3-phosphate 3-phosphatidyltransferase, mitochondrial (PGS1, Q2KJ28); Glycerol-3-phosphate acyltransferase; 1-Acyl-sn-glycerol-3-phosphate acyltransferase epsilon; Phosphatidylglycerophosphatase and protein-tyrosine phosphatase 1; Cardiolipin synthase

Genes in the diagram
GPAM, AGPAT4, PTPMT1, CRLS1

Metabolites
CDP-DG(i-15:0/i-21:0); CDP-DG(i-21:0/i-21:0); Coenzyme A; Cytidine monophosphate; Cytidine triphosphate; Dihydroxyacetone phosphate; Glycerol 3-phosphate; Hydrogen Ion; Isoheneicosanoyl-CoA; Isopentadecanoyl-CoA; LysoPA(i-15:0/0:0); NAD; NADH; PG(16:0/16:0); Phosphate; Pyrophosphate; Water